One subsystem of Bacteroides fragilis YCH46 (ModelSEED/ProjectNotebooks), a genome-scale metabolic model of Bacteroides fragilis YCH46: 8 reactions and 8 genes.
The model file names no subsystems; reactions are grouped by the subsystem or pathway that their identifiers have in BiGG, VMH, KEGG or MetaCyc, so a group may be only a fragment of its pathway.

- Isocitrate <=> H2O + cis-Aconitate in the cytosol. isocitrate hydro-lyase (EC 4.2.1.3), encoded by peg_3808.
- Citrate <=> H2O + cis-Aconitate in the cytosol. citrate hydro-lyase (EC 4.2.1.3, 4.2.1.4), encoded by peg_3808.
- NADP + Isocitrate <=> H+ + NADPH + Oxalosuccinate in the cytosol. Isocitrate:NADP+ oxidoreductase (decarboxylating) (EC 1.1.1.42), encoded by peg_3807.
- H+ + Oxalosuccinate => 2-Oxoglutarate + CO2 in the cytosol. Oxalosuccinate:NADP+ oxidoreductase (decarboxylating) (EC 1.1.1.42, 4.1.1.-), encoded by peg_3807.
- Succinate + ATP + CoA <=> ADP + Phosphate + Succinyl-CoA in the cytosol. Succinate:CoA ligase (ADP-forming) (EC 6.2.1.5), encoded by peg_1975 and peg_1974.
- Pyruvate + ATP + H2CO3 <=> Oxaloacetate + ADP + H+ + Phosphate in the cytosol. Pyruvate:carbon-dioxide ligase (ADP-forming) (EC 6.4.1.1), encoded by peg_1358.
- H2O + Oxaloacetate + Acetyl-CoA => H+ + CoA + Citrate in the cytosol. Citrate oxaloacetate-lyase ((pro-3S)-CH2COO- -> acetyl-CoA) (EC 2.3.3.1, 2.3.3.16, 2.3.3.3), encoded by peg_3806.
- L-Malate + NAD <=> Oxaloacetate + NADH + H+ in the cytosol. (S)-malate:NAD+ oxidoreductase (EC 1.1.1.299, 1.1.1.37), encoded by peg_423 or peg_4094.

Genes: peg_3808, peg_3807, peg_1975, peg_1974, peg_1358, peg_3806, peg_423, peg_4094

Subsystem: Citrate cycle (TCA cycle)